Citric acid cycle in Varibaculum cambriense DSM 15806
Subsystem of AGORA 1.03 Varibaculum cambriense DSM 15806, a genome-scale metabolic model of Varibaculum cambriense DSM 15806. It holds 18 reactions and 11 genes.

1. Aconitase, EC 4.2.1.3
   Citrate <=> Isocitrate  (cytosol)
   Genes: unknown genes and g.207318.CDS.822 and g.207318.CDS.822

2. aconitase (half-reaction B, Isocitrate hydro-lyase), EC 4.2.1.3
   cis-Aconitate + H2O <=> Isocitrate  (cytosol)
   Genes: g.207318.CDS.822 and g.207318.CDS.822

3. aconitase (half-reaction A, Citrate hydro-lyase), EC 4.2.1.3
   Citrate <=> cis-Aconitate + H2O  (cytosol)
   Genes: g.207318.CDS.822 and g.207318.CDS.822

4. Oxaloacetate synthase, reversible
   Citrate + CoA + H+ <=> Acetyl-CoA + H2O + Oxaloacetate  (cytosol)
   Genes: g.207318.CDS.1516 or g.207318.CDS.1273

5. Malate Dehydrogenase, EC 1.1.1.299, 1.1.1.37
   (S)-malate(2-) + NAD+ <=> H+ + NADH + Oxaloacetate  (cytosol)
   Genes: g.207318.CDS.293 or g.207318.CDS.293

6. ITP oxaloacetate carboxy lyase adding ITP phosphoenolpyruvate forming, irreversible
   ITP(3-) + Oxaloacetate => CO2 + IDP(3-) + Phosphoenolpyruvate  (cytosol)
   Genes: g.207318.CDS.1113

7. phosphoenolpyruvate carboxykinase
   ATP + Oxaloacetate <=> ADP + CO2 + Phosphoenolpyruvate  (cytosol)

8. succinate dehyrdogenase
   FADH2 + Ubiquinone-8 <=> FAD + Ubiquinol-8  (cytosol)
   Genes: g.207318.CDS.663 and g.207318.CDS.792

9. 3-Carboxy-1-hydroxypropyl-ThPP:lipoamide
   3-Carboxy-1-hydroxypropyl-ThPP + lipoamide <=> S-Succinyldihydrolipoamide + Thiamine diphosphate  (cytosol)
   Genes: g.207318.CDS.1030

10. 2-oxoglutarate dehydrogenase
   2-Oxoglutarate + H+ + Thiamine diphosphate => 3-Carboxy-1-hydroxypropyl-ThPP + CO2  (cytosol)
   Genes: g.207318.CDS.1030

11. fumarate reductase
   Fumarate + Menaquinol 8 => Menaquinone 8 + Succinate  (cytosol)
   Genes: g.207318.CDS.792 or (g.207318.CDS.792 and g.207318.CDS.663)

12. succinate dehydrogenase, EC 1.3.5.1
   FAD + Succinate <=> FADH2 + Fumarate  (cytosol)
   Genes: unknown gene and g.207318.CDS.663 and g.207318.CDS.792

13. fumarate reductase, EC 1.3.99.1
   2-Demethylmenaquinol 8 + Fumarate => 2-Demethylmenaquinone 8 + Succinate  (cytosol)
   Genes: g.207318.CDS.792 or (g.207318.CDS.792 and g.207318.CDS.663)

14. succinate dehydrogenase (irreversible)
   Ubiquinone-8 + Succinate => Fumarate + Ubiquinol-8  (cytosol)
   Genes: g.207318.CDS.792 or (g.207318.CDS.792 and g.207318.CDS.663)

15. fumarate reductase
   Fumarate + Ubiquinol-8 => Ubiquinone-8 + Succinate  (cytosol)

16. succinyl-CoA synthetase (ADP-forming), EC 6.2.1.5
   ATP + CoA + Succinate <=> ADP + phosphate + Succinyl-CoA  (cytosol)
   Genes: g.207318.CDS.901 and g.207318.CDS.534

17. succinyl-CoA:enzyme N6-(dihydrolipoyl)lysine S-succinyltransferase, irreversible
   dihydrolipoamide + Succinyl-CoA => S-Succinyldihydrolipoamide + CoA  (cytosol)
   Genes: g.207318.CDS.1030

18. Fumarase, EC 4.2.1.2
   Fumarate + H2O <=> (S)-malate(2-)  (cytosol)
   Genes: g.207318.CDS.1112

Genes: g.207318.CDS.1030, g.207318.CDS.822, g.207318.CDS.792, g.207318.CDS.663, g.207318.CDS.1112, g.207318.CDS.293, g.207318.CDS.1113, g.207318.CDS.1516, g.207318.CDS.1273, g.207318.CDS.901, g.207318.CDS.534